Pathway: Nitrogen cycle - Pandoraea fibrosis
KEGG pathway pfib01310
Organism: Pandoraea fibrosis (Prokaryotes > Bacteria > Betaproteobacteria > Pandoraea)
Genes are placed on KEGG's reference pathway by orthology. The organism may not use every step.
Class: Pathway map

[Assimilatory nitrate reduction, nitrate => ammonia (module M00531, complete in this genome)]
Step 1: Nitrate => Nitrite. Nitrite + Acceptor + H2O <=> Nitrate + Reduced acceptor (R00798, EC 1.7.99.-). Catalysed by assimilatory nitrate reductase catalytic subunit: PI93_009575.
Step 2: Nitrite => Ammonia. Ammonia + 3 NAD+ + 2 H2O <=> Nitrite + 3 NADH + 3 H+ (R00787, EC 1.7.1.4). Catalysed by nitrite reductase [NAD(P)H] small subunit: nirD (PI93_009570); nitrite reductase [NAD(P)H] large subunit: PI93_009565. Alternatively: Ammonia + 3 NADP+ + 2 H2O <=> Nitrite + 3 NADPH + 3 H+ (R00789, EC 1.7.1.4). Catalysed by nitrite reductase [NAD(P)H] small subunit: nirD; nitrite reductase [NAD(P)H] large subunit: PI93_009565.

[Modules complete in this genome]
* Assimilatory nitrate reduction, nitrate => ammonia (M00531)
